Citrate cycle (TCA cycle) in Gardnerella vaginalis
Subsystem of 2702.424 (emmamglass/bacterialvaginosis_interactions), a genome-scale metabolic model of Gardnerella vaginalis. It holds 3 reactions and 4 genes.
The model file names no subsystems; reactions are grouped by the subsystem or pathway that their identifiers have in BiGG, VMH, KEGG or MetaCyc, so a group may be only a fragment of its pathway.
Gene identifiers with a prefix, such as gva:HMPREF0424_0636, appear to be sequence matches in KEGG and can belong to other species.

reaction | equation | compartment | EC | gene rule | PMID
rxn30643_c: Complex_II | Succinate + Q <=> QH2 + Fumarate | cytosol | 1.3.5.1 | gva:HMPREF0424_0636 or gva:HMPREF0424_0867 | -
rxn33856_c: Fumarate Hydratase | L-Malate <=> H2O + Fumarate | cytosol | 4.2.1.2 | ccv:CCV52592_0433 | -
rxn34245_c: Malate Dehydrogenase (Nad) | NAD + L-Malate <=> NADH + Oxaloacetate + H+ | cytosol | 1.1.1.299, 1.1.1.37 | gva:HMPREF0424_0584 | -